One subsystem of AGORA2 Salmonella enterica subsp enterica serovar Anatum str 06 0532, a genome-scale metabolic model of Salmonella enterica subsp enterica serovar Anatum str 06 0532, version 2.01: 3 reactions and 1 gene.

1. 3-fluorocyclohexadiene-cis,cis-1,2-diol-1-carboxylate:NAD+oxidoreductase (decarboxylating)
   3-Fluorocyclohexadiene-cis,cis-1,2-diol-1-carboxylate + NAD+ -> 3-Fluorocatechol + CO2 + NADH  (cytosol)
   Genes: WP_001112176.1

2. 4-fluorocyclohexadiene-cis,cis-1,2-diol-1-carboxylate:NAD+oxidoreductase (decarboxylating)
   4-Fluorocyclohexadiene-cis,cis-1,2-diol-1-carboxylate + NAD+ <-> 4-Fluorocatechol + CO2 + NADH  (cytosol)
   Genes: WP_001112176.1

3. 5-Fluorocyclohexadiene-cis,cis-1,2-diol-1-carboxylate:NAD+oxidoreductase (decarboxylating)
   5-Fluorocyclohexadiene-cis,cis-1,2-diol-1-carboxylate + NAD+ <-> 4-Fluorocatechol + CO2 + NADH  (cytosol)
   Genes: WP_001112176.1

Subsystem: Fluorobenzoate degradation